One subsystem of GCA_040096145.1 (dienerlab/2026_strain_course), a genome-scale metabolic model of an organism or community that the file does not name: 6 reactions and 7 genes.

- L-Alanine ⇌ D-Alanine in the cytosol. alanine racemase (EC 5.1.1.10, 5.1.1.1), encoded by JBBMFH010000003_1_7 or JBBMFH010000004_1_122 or JBBMFH010000004_1_63 or JBBMFH010000007_1_35 or JBBMFH010000013_1_6 or JBBMFH010000016_1_8 or JBBMFH010000030_1_15.
- L-Glutamine ⇌ D-Glutamine in the cytosol. glutamine racemase (EC 5.1.1.10, 5.1.1.1), encoded by JBBMFH010000003_1_7 or JBBMFH010000004_1_122 or JBBMFH010000004_1_63 or JBBMFH010000007_1_35 or JBBMFH010000013_1_6 or JBBMFH010000016_1_8 or JBBMFH010000030_1_15.
- L-Serine ⇌ D-Serine in the cytosol. serine racemase (EC 5.1.1.10, 5.1.1.1), encoded by JBBMFH010000003_1_7 or JBBMFH010000004_1_122 or JBBMFH010000004_1_63 or JBBMFH010000007_1_35 or JBBMFH010000013_1_6 or JBBMFH010000016_1_8 or JBBMFH010000030_1_15.
- Ornithine ⇌ D-Ornithine in the cytosol. ornithine racemase (EC 5.1.1.10, 5.1.1.1), encoded by JBBMFH010000003_1_7 or JBBMFH010000004_1_122 or JBBMFH010000004_1_63 or JBBMFH010000007_1_35 or JBBMFH010000013_1_6 or JBBMFH010000016_1_8 or JBBMFH010000030_1_15.
- L-Cysteine ⇌ D-Cysteine in the cytosol. 2-Amino-3-mercaptopropionic acid racemase (EC 5.1.1.10, 5.1.1.1), encoded by JBBMFH010000003_1_7 or JBBMFH010000004_1_122 or JBBMFH010000004_1_63 or JBBMFH010000007_1_35 or JBBMFH010000013_1_6 or JBBMFH010000016_1_8 or JBBMFH010000030_1_15.
- L-Amino acid ⇌ D-Amino acid in the cytosol. amino-acid racemase (EC 5.1.1.10, 5.1.1.1), encoded by JBBMFH010000003_1_7 or JBBMFH010000004_1_122 or JBBMFH010000004_1_63 or JBBMFH010000007_1_35 or JBBMFH010000013_1_6 or JBBMFH010000016_1_8 or JBBMFH010000030_1_15.

Genes: JBBMFH010000003_1_7, JBBMFH010000004_1_122, JBBMFH010000004_1_63, JBBMFH010000007_1_35, JBBMFH010000013_1_6, JBBMFH010000016_1_8, JBBMFH010000030_1_15

Subsystem: L-alanine degradation I